Folate biosynthesis in Pseudomonas mendocina ymp
Subsystem of EMBL GEMs Pseudomonas mendocina ymp, a genome-scale metabolic model of Pseudomonas mendocina ymp. It holds 3 reactions and 2 genes.
The model file names no subsystems; reactions are grouped by the subsystem or pathway that their identifiers have in BiGG, VMH, KEGG or MetaCyc, so a group may be only a fragment of its pathway.

reaction | equation | compartment | EC | gene rule | PMID
Dihydroneopterin aldolase | Dihydroneopterin → Glycolaldehyde + 2 Amino 4 hydroxy 6 hydroxymethyl 7 8 dihydropteridine | cytosol | - | - | -
Dihydropteroate synthase | 4-Aminobenzoate + 2 Amino 4 hydroxy 6 hydroxymethyl 7 8 dihydropteridine → Dihydropteroate + H2O | cytosol | - | WP_012019579.1 | -
PABB | Chorismate + Ammonium → 4-amino-4-deoxychorismate + H2O | cytosol | 2.6.1.85 | WP_003239857.1 | -